Cardiolipin Biosynthesis CL(12:0/16:1(9Z)/16:1(9Z)/18:1(11Z)) (SMP0006628, PW007426)

Organism: Saccharomyces cerevisiae
Category: Metabolite Pathway / Metabolic

Summary:
The biosynthesis of cardiolipin (CL) begins in the endoplasmic reticulum. Glycerone phosphate interacts with an NADPH resulting in the release of NADP and glycerol 3-phosphate. Glycerol 3-phosphate reacts with glycerol-3-phosphate O-acyltransferase resulting in the release of 1-acyl-sn-glycerol 3-phosphate (lysophosphatidic acid or LysoPA). The resulting compound reacts with an acyl-CoA via lysophosphatidate acyltransferase, resulting in the release of a phosphatidic acid (PA or 1,2-diacyl-sn-glycerol 3-phosphate). Phosphatidic acid is transported to the mitochondrial outer membrane. Once in, it gets transported into the mitochondrial inner membrane. The phosphatidic acid reacts with cytidine triphosphate through a phosphatidate cytidyltransferase resulting in the release of a CDP-diacylglycerol (CDP-DG). The resulting compound reacts with a glycerol 3-phosphate through a CDP-diacylglycerol-glycerol-3-phosphate 3-phosphatidyltransferase resulting in the release of cytidine monophosphate and phosphatidylglycerophosphate (PGP). PGP reacts with phosphatidylglycerophosphatase GEP4 resulting in the release of phosphatidylglycerol (PG). PG reacts with a CDP-DG through a cardiolipin synthase resulting in the release of CL and cytidine monophosphate. Cardiolipin remodelling begins with the removal of an acyl chain to form 1-monolysocardiolipin (1-MLCL) via the lipase Cld1p. This is followed by the enzyme Taz1p transferring an acyl chain from a phospholipid (e.g. phosphatidylcholine) to reform cardiolipin.

Reactions:
1. Hydrogen Ion + Glycerone phosphate + NADPH => NADP + Glycerol 3-phosphate
2. (2E)-Hexadecenoyl-CoA + Glycerol 3-phosphate => Coenzyme A + 1-palmitoylglycerol 3-phosphate; catalysed by Glycerol-3-phosphate O-acyltransferase (GPT2, SCT1)
3. Palmityl-CoA + 1-palmitoylglycerol 3-phosphate => Coenzyme A + PA(12:0/16:1(9Z)); catalysed by oleoyl-CoA: lysophosphatidate acyltransferase (LOA1, ALE1, TGL4, SLC1, TGL5)
4. Transport: PA(12:0/16:1(9Z)) [Endoplasmic Reticulum] => PA(12:0/16:1(9Z)) [Mitochondrial Outer Membrane]; transporter: ERMES COMPLEX (MMM1, MDM12, MDM10, MDM34)
5. Transport: PA(12:0/16:1(9Z)) [Mitochondrial Outer Membrane] => PA(12:0/16:1(9Z)) [Inner Membrane]; transporter: Ups1/Mdm35p heterodimer (UPS1, MDM35)
6. PA(12:0/16:1(9Z)) + Cytidine triphosphate + Hydrogen Ion => CDP-DG(12:0/16:1(9Z)) + Pyrophosphate; catalysed by Phosphatidate cytidylyltransferase (CDS1, TAM41); EC 2.7.7.41
7. CDP-DG(12:0/16:1(9Z)) + Glycerol 3-phosphate => Cytidine monophosphate + PGP(16:0/16:0) + Hydrogen Ion; catalysed by CDP-diacylglycerol--glycerol-3-phosphate 3-phosphatidyltransferase (PGS1); EC 2.7.8.5
8. Water + PGP(16:0/16:0) => PG(16:0/16:0) + Phosphate; catalysed by Phosphatidylglycerophosphatase GEP4, mitochondrial (GEP4); EC 3.1.3.27
9. PG(16:0/16:0) + CDP-DG(16:1(9Z)/18:1(11Z)) => Cytidine monophosphate + CL(12:0/16:1(9Z)/16:1(9Z)/18:1(11Z)) + Hydrogen Ion; catalysed by Cardiolipin synthase (CMP-forming) (CRD1); EC 2.7.8.41
10. CL(12:0/16:1(9Z)/16:1(9Z)/18:1(11Z)) => CL(12:0/16:1(9Z)/16:1(9Z)/18:1(11Z)) (the change is not specified)
11. CL(12:0/16:1(9Z)/16:1(9Z)/18:1(11Z)) => 1-MLCL(0:0/12:0/16:1(9Z)/16:1(9Z)); catalysed by lipase Cldp1 (CENPK1137D_3078)
12. 1-MLCL(0:0/12:0/16:1(9Z)/16:1(9Z)) => 2-MLCL(12:0/16:1(9Z)/16:1(9Z)/0:0)
13. 2-MLCL(12:0/16:1(9Z)/16:1(9Z)/0:0) => 2-MLCL(12:0/16:1(9Z)/16:1(9Z)/0:0) (the change is not specified)
14. 2-MLCL(12:0/16:1(9Z)/16:1(9Z)/0:0) => CL(12:0/16:1(9Z)/16:1(9Z)/18:1(11Z)); catalysed by transacylase Taz1p (CENPK1137D_1833)

Proteins:
Glycerol-3-phosphate O-acyltransferase 2 (GPT2, P36148); Glycerol-3-phosphate O-acyltransferase 1 (SCT1, P32784); acyl-CoA:lyso-phospholipid acyltransferase (ALE1, Q08548); Probable 1-acyl-sn-glycerol-3-phosphate acyltransferase (SLC1, P33333); Lipase 4 (TGL4, P36165); Lysophosphatidic acid:oleoyl-CoA acyltransferase 1 (LOA1, Q06508); Lipase 5 (TGL5, Q12043); CDP-diacylglycerol--glycerol-3-phosphate 3-phosphatidyltransferase (PGS1, P25578); Phosphatidate cytidylyltransferase, mitochondrial (TAM41, P53230); Phosphatidylglycerophosphatase GEP4, mitochondrial (GEP4, P38812); Protein UPS1, mitochondrial (UPS1, Q05776); Mitochondrial distribution and morphology protein 34 (MDM34, P53083); Phosphatidate cytidylyltransferase (CDS1, P38221); Mitochondrial distribution and morphology protein 35 (MDM35, O60200); Maintenance of mitochondrial morphology protein 1 (MMM1, P41800); Mitochondrial distribution and morphology protein 10 (MDM10, P18409); Mitochondrial distribution and morphology protein 12 (MDM12, Q92328); Cardiolipin synthase (CMP-forming) (CRD1, Q07560); lipase Cldp1 (CENPK1137D_3078, N1P9W4); transacylase Taz1p (CENPK1137D_1833, N1NWI7)

Metabolites:
(2E)-Hexadecenoyl-CoA; 1-MLCL(0:0/12:0/16:1(9Z)/16:1(9Z)); 1-palmitoylglycerol 3-phosphate; 2-MLCL(12:0/16:1(9Z)/16:1(9Z)/0:0); CDP-DG(12:0/16:1(9Z)); CDP-DG(16:1(9Z)/18:1(11Z)); CL(12:0/16:1(9Z)/16:1(9Z)/18:1(11Z)); Coenzyme A; Cytidine monophosphate; Cytidine triphosphate; Glycerol 3-phosphate; Glycerone phosphate; Hydrogen Ion; NADP; NADPH; PA(12:0/16:1(9Z)); PG(16:0/16:0); PGP(16:0/16:0); Palmityl-CoA; Phosphate; Pyrophosphate; Water

References:
PMID 8196651, PMID 7961476, PMID 15210723, PMID 7476212, PMID 8789261, PMID 9169874, PMID 11544256, PMID 8196765, PMID 24374639, PMID 7608137, PMID 1332308, PMID 8972579, PMID 8203164